Cationic antimicrobial peptide (CAMP) resistance - Janthinobacterium sp. B9-8
KEGG pathway jab01503
Organism: Janthinobacterium sp. B9-8 (Prokaryotes > Bacteria > Betaproteobacteria > Janthinobacterium)
Genes are placed on KEGG's reference pathway by orthology. The organism may not use every step.
Class: Human Diseases > Drug resistance: antimicrobial

## Interactions and regulation (reference wiring, genes placed by orthology)
Key: -> activation, -| inhibition, => induced expression, =| repressed expression, --- binding, -+- dissociation, ..> indirect effect, -/- lost interaction, ... state change.
VN23_06935 [acrA] group (VN23_06935 [acrA], VN23_06945 [acrA], VN23_07860 [acrA], VN23_16340 [acrA]) --- VN23_06930 [acrB]/VN23_06950 [acrB]/VN23_07865 [acrB]
the complex of VN23_06935 [acrA] group + VN23_06930 [acrB]/VN23_06950 [acrB]/VN23_07865 [acrB] --- VN23_14230 [tolC]/VN23_14815 [tolC]
VN23_05970 [lpxA] -> KDO2-lipid A

## Genes
VN23_05870: UDP-4-amino-4-deoxy-L-arabinose-oxoglutarate aminotransferase [K10012; EC 2.4.2.53]
VN23_01195: chitin deacetylase [K13014; EC 3.5.1.-]
VN23_02405: N-acetylmuramoyl-L-alanine amidase [K01448; EC 3.5.1.28]
VN23_14350: hypothetical protein [K01448; EC 3.5.1.28]
VN23_04920: protease Do [K04771; EC 3.4.21.107]
VN23_17520: hypothetical protein [K03673; EC 1.8.4.15]
VN23_14440: cyclophilin [K03767; EC 5.2.1.8]
VN23_06935: efflux transporter periplasmic adaptor subunit [K03585]
VN23_06945: efflux transporter periplasmic adaptor subunit [K03585]
VN23_07860: hypothetical protein [K03585]
VN23_16340: hypothetical protein [K03585]
VN23_06930: acriflavine resistance protein B [K18138]
VN23_06950: RND transporter [K18138]
VN23_07865: RND transporter [K18138]
VN23_14230: hypothetical protein [K12340]
VN23_14815: hypothetical protein [K12340]
VN23_05970: acyl-[acyl-carrier-protein]--UDP-N-acetylglucosamine O-acyltransferase [K00677; EC 2.3.1.129]
